Sulfur cycle - Methylomarinovum tepidoasis
KEGG pathway meiy01320
Organism: Methylomarinovum tepidoasis (Prokaryotes > Bacteria > other Gammaproteobacteria > Methylomarinovum)
The steps and any description are KEGG's general ones. This genome's genes are matched to them by orthology.
Only part of this genome's gene assignments is listed here.
Class: Pathway map

Sulfur is one of the six most common chemical elements CHNOPS that constitute living organisms. This map shows a biogeochemical cycle of sulfur compounds and how different microorganisms are responsible for chemical transformations under different environments including atmospheric, hydrospheric and lithospheric environments. Details of chemical reactions and responsible enzymes are shown in map00920 for Sulfur metabolism. Here chemical transformations are represented by KEGG modules, including sulfur reduction from elemental sulfur to hydrogen sulfide by sulfur-reducing bacteria and archaea, sulfide oxidation from hydrogen sulfide to elemental sulfur by sulfur-oxidizing phototrophs, sulfur oxidataion from thiosulfate to sulfate by sulfur-oxidizing chemotrophs, dissimilatory sulfate reduction by sulfate-reducing bacteria and archaea, and assimilatory sulfate reduction by both prokaryotes and eukaryotes excluding animals.

## Assimilatory sulfate reduction, sulfate => H2S (module M00176, complete in this genome)
Step 1: Sulfate => Adenylyl sulfate. ATP + Sulfate <=> Diphosphate + Adenylyl sulfate (R00529, EC 2.7.7.4). Catalysed by sulfate adenylyltransferase subunit 1: MIN45_P2201; sulfate adenylyltransferase subunit 2: MIN45_P2200.
Step 2: Adenylyl sulfate => 3'-Phosphoadenylyl sulfate. ATP + Adenylyl sulfate <=> ADP + 3'-Phosphoadenylyl sulfate (R00509, EC 2.7.1.25). Catalysed by adenylylsulfate kinase: MIN45_P0639.
Step 3: 3'-Phosphoadenylyl sulfate => Sulfite. Thioredoxin + 3'-Phosphoadenylyl sulfate <=> Thioredoxin disulfide + Sulfite + Adenosine 3',5'-bisphosphate (R02021, EC 1.8.4.8). Catalysed by phosphoadenosine phosphosulfate reductase: MIN45_P1206.
Step 4: Sulfite => Hydrogen sulfide. Hydrogen sulfide + 3 NADP+ + 3 H2O <=> Sulfite + 3 NADPH + 3 H+ (R00858, EC 1.8.1.2). Catalysed by sulfite reductase (NADPH) flavoprotein alpha-component: MIN45_P1494; sulfite reductase (NADPH) hemoprotein beta-component: MIN45_P0245.

## Further reactions
Thiosulfate => Sulfate. Thiosulfate + 5 H2O + 8 Ferricytochrome c <=> 2 Sulfate + 8 Ferrocytochrome c + 10 H+ (R10151). Catalysed by sulfur-oxidizing protein SoxZ: MIN45_P0292.

## Modules complete in this genome
Assimilatory sulfate reduction, sulfate => H2S (M00176)
